CMP phosphorylation in an organism or community that the file does not name
Subsystem of filtered-Reactions.tbl (DriesClose/Validation-PaRMMoSaHN), a genome-scale metabolic model of an organism or community that the file does not name. It holds 14 reactions and 3 genes.

- ATP + 2'-Deoxy-5-hydroxymethylcytidine-5'-diphosphate ⇌ ADP + 2'-Deoxy-5-hydroxymethylcytidine-5'-triphosphate in the cytosol. ATP:2'-deoxy-5-hydroxymethylcytidine-5'-diphosphate phosphotransferase (EC 2.7.4.6), encoded by BCPNCO_15880. KEGG R00139; MetaNetX MNXR106405.
- ATP + UDP ⇌ ADP + UTP in the cytosol. ATP:UDP phosphotransferase (EC 2.7.4.6), encoded by BCPNCO_15880. KEGG R00156; MetaNetX MNXR101935.
- ATP + GDP ⇌ ADP + GTP in the cytosol. ATP:GDP phosphotransferase (EC 2.7.4.6), encoded by BCPNCO_15880. KEGG R00330; MetaNetX MNXR96119.
- ATP + NDP ⇌ ADP + NTP in the cytosol. ATP:nucleoside-diphosphate phosphotransferase (EC 2.7.4.6), encoded by BCPNCO_15880. KEGG R00331; MetaNetX MNXR106478.
- H+ + ATP + CMP → ADP + CDP in the cytosol. ATP:CMP phosphotransferase (EC 2.7.4.22, 2.7.4.14, 2.7.4.5), encoded by BCPNCO_09240 or BCPNCO_09525. KEGG R00512; MetaNetX MNXR97047.
- ATP + CDP ⇌ ADP + CTP in the cytosol. ATP:CDP phosphotransferase (EC 2.7.4.6), encoded by BCPNCO_15880. KEGG R00570; MetaNetX MNXR101936.
- ATP + IDP ⇌ ADP + ITP in the cytosol. ATP:IDP phosphotransferase (EC 2.7.4.6), encoded by BCPNCO_15880. KEGG R00722; MetaNetX MNXR101941.
- ATP + dADP ⇌ ADP + dATP in the cytosol. ATP:dADP phosphotransferase (EC 2.7.4.6), encoded by BCPNCO_15880. KEGG R01137; MetaNetX MNXR101940.
- H+ + ATP + dCMP ⇌ ADP + dCDP in the cytosol. ATP:dCMP phosphotransferase (EC 2.7.4.22, 2.7.4.14, 2.7.4.5), encoded by BCPNCO_09240 or BCPNCO_09525. KEGG R01665; MetaNetX MNXR97053.
- ATP + dCDP ⇌ ADP + dCTP in the cytosol. ATP:dCDP phosphotransferase (EC 2.7.4.6), encoded by BCPNCO_15880. KEGG R02326; MetaNetX MNXR101939.
- ATP + dGDP ⇌ ADP + dGTP in the cytosol. ATP:dGDP phosphotransferase (EC 2.7.4.6), encoded by BCPNCO_15880. KEGG R01857; MetaNetX MNXR96118.
- ATP + dTDP ⇌ ADP + TTP in the cytosol. ATP:dTDP phosphotransferase (EC 2.7.4.6), encoded by BCPNCO_15880. KEGG R02093; MetaNetX MNXR101937.
- ATP + dUDP ⇌ ADP + dUTP in the cytosol. ATP:dUDP phosphotransferase (EC 2.7.4.6), encoded by BCPNCO_15880. KEGG R02331; MetaNetX MNXR101938.
- ATP + dIDP ⇌ ADP + dITP in the cytosol. ATP:dIDP phosphotransferase (EC 2.7.4.6), encoded by BCPNCO_15880. KEGG R03530; MetaNetX MNXR101934.

Genes: BCPNCO_15880, BCPNCO_09240, BCPNCO_09525